Pathway: Arginine biosynthesis - Methanobacterium sp. BRmetb2
KEGG pathway mett00220
Organism: Methanobacterium sp. BRmetb2 (Prokaryotes > Archaea > Methanobacteriota > Methanobacterium)
Genes are placed on KEGG's reference pathway by orthology. The organism may not use every step.
Class: Metabolism > Amino acid metabolism

[Ornithine biosynthesis, glutamate => ornithine (module M00028, complete in this genome)]
1. L-Glutamate => N-Acetyl-L-glutamate. Acetyl-CoA + L-Glutamate <=> CoA + N-Acetyl-L-glutamate (R00259, EC 2.3.1.1). Catalysed by glutamate N-acetyltransferase / amino-acid N-acetyltransferase: argJ (CIT01_09750).
2. N-Acetyl-L-glutamate => N-Acetyl-L-glutamate 5-phosphate. ATP + N-Acetyl-L-glutamate <=> ADP + N-Acetyl-L-glutamate 5-phosphate (R02649, EC 2.7.2.8). Catalysed by acetylglutamate kinase: argB (CIT01_09745).
3. N-Acetyl-L-glutamate 5-phosphate => N-Acetyl-L-glutamate 5-semialdehyde. N-Acetyl-L-glutamate 5-semialdehyde + Orthophosphate + NADP+ <=> N-Acetyl-L-glutamate 5-phosphate + NADPH + H+ (R03443, EC 1.2.1.38). Catalysed by N-acetyl-gamma-glutamyl-phosphate reductase: CIT01_02055.
4. N-Acetyl-L-glutamate 5-semialdehyde => N-Acetylornithine. N-Acetylornithine + 2-Oxoglutarate <=> N-Acetyl-L-glutamate 5-semialdehyde + L-Glutamate (R02283, EC 2.6.1.11). Catalysed by acetylornithine/N-succinyldiaminopimelate aminotransferase: CIT01_04920.
5. N-Acetylornithine <=> L-Ornithine. N-Acetylornithine + L-Glutamate <=> L-Ornithine + N-Acetyl-L-glutamate (R02282, EC 2.3.1.35). Catalysed by glutamate N-acetyltransferase / amino-acid N-acetyltransferase: argJ.

[Arginine biosynthesis, ornithine => arginine (module M00844, complete in this genome)]
1. Carbamoyl phosphate + L-Ornithine => L-Citrulline. Carbamoyl phosphate + L-Ornithine <=> Orthophosphate + L-Citrulline (R01398, EC 2.1.3.3). Catalysed by ornithine carbamoyltransferase: argF (CIT01_05535).
2. L-Citrulline + L-Aspartate => N-(L-Arginino)succinate. ATP + L-Citrulline + L-Aspartate <=> AMP + Diphosphate + N-(L-Arginino)succinate (R01954, EC 6.3.4.5). Catalysed by argininosuccinate synthase: CIT01_04235.
3. N-(L-Arginino)succinate => L-Arginine + Fumarate. N-(L-Arginino)succinate <=> Fumarate + L-Arginine (R01086, EC 4.3.2.1). Catalysed by argininosuccinate lyase: argH (CIT01_10235).

[Ornithine-ammonia cycle (module M00978, partly present)]
1. Ammonia => L-Glutamine. ATP + L-Glutamate + Ammonia <=> ADP + Orthophosphate + L-Glutamine (R00253, EC 6.3.1.2). Catalysed by glutamine synthetase: glnA (CIT01_06425).
2. L-Glutamine => Carbamoyl phosphate. 2 ATP + L-Glutamine + HCO3- + H2O <=> 2 ADP + Orthophosphate + L-Glutamate + Carbamoyl phosphate (R00575, EC 6.3.5.5). Catalysed by carbamoyl-phosphate synthase large subunit: CIT01_02710; carbamoyl-phosphate synthase small subunit: CIT01_02715.
3. Carbamoyl phosphate => L-Citrulline. Reaction R01398 (argF), as in step 1 of module M00844.
4. L-Citrulline => N-(L-Arginino)succinate. Reaction R01954 (CIT01_04235), as in step 2 of module M00844.
5. N-(L-Arginino)succinate => L-Arginine. Reaction R01086 (argH), as in step 3 of module M00844.
6. L-Arginine => CO2 + Ammonia. Reaction R13308. No gene is listed for this step.

[Further reactions]
- L-Glutamate <=> Ammonia. L-Glutamate + NADP+ + H2O <=> 2-Oxoglutarate + Ammonia + NADPH + H+ (R00248, EC 1.4.1.4). Catalysed by glutamate dehydrogenase (NADP+): CIT01_09125.
- L-Glutamine => Ammonia. L-Glutamine + H2O <=> L-Glutamate + Ammonia (R00256, EC 3.5.1.2, 6.3.5.5). Catalysed by carbamoyl-phosphate synthase large subunit: CIT01_02710; carbamoyl-phosphate synthase small subunit: CIT01_02715; phosphoribosylformylglycinamidine synthase subunit PurQ / glutaminase: CIT01_09845.
- 2-Oxoglutarate => L-Glutamate. L-Aspartate + 2-Oxoglutarate <=> Oxaloacetate + L-Glutamate (R00355, EC 2.6.1.1). Catalysed by aspartate aminotransferase: CIT01_08535.

[Modules complete in this genome]
- Ornithine biosynthesis, glutamate => ornithine (M00028)
- Arginine biosynthesis, ornithine => arginine (M00844)
